Glycerophospholipid metabolism in an organism or community that the file does not name (part 1 of 2)
Subsystem of iSbBS512_1146 (pascalaldo/bigg_models_data), a genome-scale metabolic model of an organism or community that the file does not name. It holds 241 reactions and 25 genes.
The model file names no subsystems; reactions are grouped by the subsystem or pathway that their identifiers have in BiGG, VMH, KEGG or MetaCyc, so a group may be only a fragment of its pathway.

1. acyl-(acyl carrier protein):phosphate acyltransferase (C12:0)
   Dodecanoyl-ACP (n-C12:0ACP) + H+ + Phosphate → acyl carrier protein + Dodecanoly-phosphate (n-C12:0)  (cytosol)
   Genes: SbBS512_E2230 and SbBS512_E2234

2. acyl-phosphate:glycerol-3-phosphate acyltransferase (C12:0)
   Dodecanoly-phosphate (n-C12:0) + Glycerol 3-phosphate → 1-dodecanoyl-sn-glycerol 3-phosphate + H+ + Phosphate  (cytosol)
   Genes: SbBS512_E3490

3. 1-tetradecanoyl-sn-glycerol 3-phosphate O-acyltransferase (n-C12:0), EC 2.3.1.51
   1-dodecanoyl-sn-glycerol 3-phosphate + Dodecanoyl-ACP (n-C12:0ACP) → acyl carrier protein + 1,2-didodecanoyl-sn-glycerol 3-phosphate  (cytosol)
   Genes: SbBS512_E3455

4. CDP-diacylglycerol synthetase (n-C12:0), EC 2.7.7.41
   CTP + H+ + 1,2-didodecanoyl-sn-glycerol 3-phosphate → CDP-1,2-didodecanoylglycerol + Diphosphate  (cytosol)
   Genes: SbBS512_E0168

5. Phosphatidylglycerol synthase (n-C12:0), EC 2.7.8.5
   CDP-1,2-didodecanoylglycerol + Glycerol 3-phosphate → CMP + H+ + Phosphatidylglycerophosphate (didodecanoyl, n-C12:0)  (cytosol)
   Genes: SbBS512_E1039

6. phosphatidylglycerol phosphate phosphatase (n-C14:0), EC 3.1.3.27
   H2O + Phosphatidylglycerophosphate (didodecanoyl, n-C12:0) → Phosphatidylglycerol (didodecanoyl, n-C12:0) + Phosphate  (cytosol)
   Genes: SbBS512_E1506 or SbBS512_E0339

7. Lysophospholipase L2 (acyltransferase, 2-acyl-glycerophosphoethanolamine, n-C12:0)
   2-Acyl-sn-glycero-3-phosphoethanolamine (n-C12:0) + Phosphatidylglycerol (didodecanoyl, n-C12:0) → acyl phosphatidylglycerol (n-C12:0) + sn-Glycero-3-phosphoethanolamine  (cytosol)
   Genes: SbBS512_E4292

8. Glycerophosphodiester phosphodiesterase (Glycerophosphoethanolamine), EC 3.1.4.2, 3.1.4.46
   sn-Glycero-3-phosphoethanolamine + H2O → Ethanolamine + Glycerol 3-phosphate + H+  (cytosol)
   Genes: SbBS512_E3875

9. acyl-phosphate:glycerol-3-phosphate acyltransferase (C14:0)
   Glycerol 3-phosphate + Tetradecanoyl-phosphate (n-C14:0) → 1-tetradecanoyl-sn-glycerol 3-phosphate + H+ + Phosphate  (cytosol)
   Genes: SbBS512_E3490

10. 1-tetradecanoyl-sn-glycerol 3-phosphate O-acyltransferase (n-C14:0), EC 2.3.1.51
   1-tetradecanoyl-sn-glycerol 3-phosphate + Myristoyl-ACP (n-C14:0ACP) → acyl carrier protein + 1,2-ditetradecanoyl-sn-glycerol 3-phosphate  (cytosol)
   Genes: SbBS512_E3455

11. CDP-diacylglycerol synthetase (n-C14:0), EC 2.7.7.41
   CTP + H+ + 1,2-ditetradecanoyl-sn-glycerol 3-phosphate → CDP-1,2-ditetradecanoylglycerol + Diphosphate  (cytosol)
   Genes: SbBS512_E0168

12. Phosphatidylglycerol synthase (n-C14:0)
   CDP-1,2-ditetradecanoylglycerol + Glycerol 3-phosphate → CMP + H+ + Phosphatidylglycerophosphate (ditetradecanoyl, n-C14:0)  (cytosol)
   Genes: SbBS512_E1039

13. phosphatidylglycerol phosphate phosphatase (n-C14:0)
   H2O + Phosphatidylglycerophosphate (ditetradecanoyl, n-C14:0) → Phosphatidylglycerol (ditetradecanoyl, n-C14:0) + Phosphate  (cytosol)
   Genes: SbBS512_E1506 or SbBS512_E0339

14. Lysophospholipase L2 (acyltransferase, 2-acyl-glycerophosphoethanolamine, n-C14:0)
   2-Acyl-sn-glycero-3-phosphoethanolamine (n-C14:0) + Phosphatidylglycerol (ditetradecanoyl, n-C14:0) → acyl phosphatidylglycerol (n-C14:0) + sn-Glycero-3-phosphoethanolamine  (cytosol)
   Genes: SbBS512_E4292

15. Lysophospholipase L2 (acyltransferase, 2-acyl-glycerophosphoglycerol, n-C14:0)
   2-Acyl-sn-glycero-3-phosphoglycerol (n-C14:0) + Phosphatidylglycerol (ditetradecanoyl, n-C14:0) → acyl phosphatidylglycerol (n-C14:0) + Glycerophosphoglycerol  (cytosol)
   Genes: SbBS512_E4292

16. Glycerophosphodiester phosphodiesterase (Glycerophosphoglycerol), EC 3.1.4.46
   Glycerophosphoglycerol + H2O → Glycerol 3-phosphate + Glycerol + H+  (cytosol)
   Genes: SbBS512_E3875

17. acyl-phosphate:glycerol-3-phosphate acyltransferase (C14:1)
   Glycerol 3-phosphate + Tetradecanoyl-phosphate (n-C14:1) → 1-tetradec-7-enoyl-sn-glycerol 3-phosphate + H+ + Phosphate  (cytosol)
   Genes: SbBS512_E3490

18. 1-tetradec-7-enoyl-sn-glycerol 3-phosphate O-acyltransferase (n-C14:1), EC 2.3.1.51
   1-tetradec-7-enoyl-sn-glycerol 3-phosphate + cis-tetradec-7-enoyl-[acyl-carrier protein] (n-C14:1) → acyl carrier protein + 1,2-ditetradec-7-enoyl-sn-glycerol 3-phosphate  (cytosol)
   Genes: SbBS512_E3455

19. CDP-diacylglycerol synthetase (n-C14:1), EC 2.7.7.41
   CTP + H+ + 1,2-ditetradec-7-enoyl-sn-glycerol 3-phosphate → CDP-1,2-ditetradec-7-enoylglycerol + Diphosphate  (cytosol)
   Genes: SbBS512_E0168

20. Phosphatidylglycerol synthase (n-C14:1)
   CDP-1,2-ditetradec-7-enoylglycerol + Glycerol 3-phosphate → CMP + H+ + Phosphatidylglycerophosphate (ditetradec-7-enoyl, n-C14:1)  (cytosol)
   Genes: SbBS512_E1039

21. phosphatidylglycerol phosphate phosphatase (n-C14:1)
   H2O + Phosphatidylglycerophosphate (ditetradec-7-enoyl, n-C14:1) → Phosphatidylglycerol (ditetradec-7-enoyl, n-C14:1) + Phosphate  (cytosol)
   Genes: SbBS512_E1506 or SbBS512_E0339

22. Lysophospholipase L2 (acyltransferase, 2-acyl-glycerophosphoethanolamine, n-C14:1)
   2-Acyl-sn-glycero-3-phosphoethanolamine (n-C14:1) + Phosphatidylglycerol (ditetradec-7-enoyl, n-C14:1) → acyl phosphatidylglycerol (n-C14:1) + sn-Glycero-3-phosphoethanolamine  (cytosol)
   Genes: SbBS512_E4292

23. Lysophospholipase L2 (acyltransferase, 2-acyl-glycerophosphoglycerol, n-C14:1)
   2-Acyl-sn-glycero-3-phosphoglycerol (n-C14:1) + Phosphatidylglycerol (ditetradec-7-enoyl, n-C14:1) → acyl phosphatidylglycerol (n-C14:1) + Glycerophosphoglycerol  (cytosol)
   Genes: SbBS512_E4292

24. Phosphatidylserine syntase (n-C14:1)
   CDP-1,2-ditetradec-7-enoylglycerol + L-Serine → CMP + H+ + phosphatidylserine (ditetradec-7-enoyl, n-C14:1)  (cytosol)
   Genes: SbBS512_E2951

25. Phosphatidylserine decarboxylase (n-C14:1)
   H+ + phosphatidylserine (ditetradec-7-enoyl, n-C14:1) → CO2 + phosphatidylethanolamine (ditetradec-7-enoyl, n-C14:1)  (cytosol)
   Genes: SbBS512_E4692

26. Phosphatidate phosphatase (n-C14:1)
   H2O + 1,2-ditetradec-7-enoyl-sn-glycerol 3-phosphate → 1,2-Diacyl-sn-glycerol (ditetradec-7-enoyl, n-C14:1) + Phosphate  (cytosol)
   Genes: SbBS512_E1506

27. diacylglycerol kinase (n-C14:1)
   1,2-Diacyl-sn-glycerol (ditetradec-7-enoyl, n-C14:1) + ATP → ADP + H+ + 1,2-ditetradec-7-enoyl-sn-glycerol 3-phosphate  (cytosol)
   Genes: SbBS512_E4555

28. acyl-phosphate:glycerol-3-phosphate acyltransferase (C16:0)
   Glycerol 3-phosphate + Hexadecanoyl-phosphate (n-C16:0) → 1-hexadecanoyl-sn-glycerol 3-phosphate + H+ + Phosphate  (cytosol)
   Genes: SbBS512_E3490

29. 1-hexadecanoyl-sn-glycerol 3-phosphate O-acyltransferase (n-C16:0), EC 2.3.1.51
   1-hexadecanoyl-sn-glycerol 3-phosphate + Palmitoyl-ACP (n-C16:0ACP) → acyl carrier protein + 1,2-dihexadecanoyl-sn-glycerol 3-phosphate  (cytosol)
   Genes: SbBS512_E3455

30. CDP-diacylglycerol synthetase (n-C16:0), EC 2.7.7.41
   CTP + H+ + 1,2-dihexadecanoyl-sn-glycerol 3-phosphate → CDP-1,2-dihexadecanoylglycerol + Diphosphate  (cytosol)
   Genes: SbBS512_E0168

31. Phosphatidylglycerol synthase (n-C16:0), EC 2.7.8.5
   CDP-1,2-dihexadecanoylglycerol + Glycerol 3-phosphate → CMP + H+ + Phosphatidylglycerophosphate (dihexadecanoyl, n-C16:0)  (cytosol)
   Genes: SbBS512_E1039

32. phosphatidylglycerol phosphate phosphatase (n-C16:0), EC 3.1.3.27
   H2O + Phosphatidylglycerophosphate (dihexadecanoyl, n-C16:0) → Phosphatidylglycerol (dihexadecanoyl, n-C16:0) + Phosphate  (cytosol)
   Genes: SbBS512_E0339 or SbBS512_E1506

33. Lysophospholipase L2 (acyltransferase, 2-acyl-glycerophosphoethanolamine, n-C16:0)
   2-Acyl-sn-glycero-3-phosphoethanolamine (n-C16:0) + Phosphatidylglycerol (dihexadecanoyl, n-C16:0) → acyl phosphatidylglycerol (n-C16:0) + sn-Glycero-3-phosphoethanolamine  (cytosol)
   Genes: SbBS512_E4292

34. Lysophospholipase L2 (acyltransferase, 2-acyl-glycerophosphoglycerol, n-C16:0)
   2-Acyl-sn-glycero-3-phosphoglycerol (n-C16:0) + Phosphatidylglycerol (dihexadecanoyl, n-C16:0) → acyl phosphatidylglycerol (n-C16:0) + Glycerophosphoglycerol  (cytosol)
   Genes: SbBS512_E4292

35. Phosphatidylserine syntase (n-C16:0), EC 2.7.8.8
   CDP-1,2-dihexadecanoylglycerol + L-Serine → CMP + H+ + phosphatidylserine (dihexadecanoyl, n-C16:0)  (cytosol)
   Genes: SbBS512_E2951

36. Phosphatidylserine decarboxylase (n-C16:0), EC 4.1.1.65
   H+ + phosphatidylserine (dihexadecanoyl, n-C16:0) → CO2 + phosphatidylethanolamine (dihexadecanoyl, n-C16:0)  (cytosol)
   Genes: SbBS512_E4692

37. Phosphatidate phosphatase (n-C16:0), EC 3.1.3.4
   H2O + 1,2-dihexadecanoyl-sn-glycerol 3-phosphate → 1,2-Diacyl-sn-glycerol (dihexadecanoyl, n-C16:0) + Phosphate  (cytosol)
   Genes: SbBS512_E1506

38. diacylglycerol kinase (n-C16:0), EC 2.7.1.107
   1,2-Diacyl-sn-glycerol (dihexadecanoyl, n-C16:0) + ATP → ADP + H+ + 1,2-dihexadecanoyl-sn-glycerol 3-phosphate  (cytosol)
   Genes: SbBS512_E4555

39. acyl-phosphate:glycerol-3-phosphate acyltransferase (C16:1)
   Glycerol 3-phosphate + Hexadecanoyl-phosphate (n-C16:1) → 1-hexadec-9-enoyl-sn-glycerol 3-phosphate + H+ + Phosphate  (cytosol)
   Genes: SbBS512_E3490

40. 1-hexadec-7-enoyl-sn-glycerol 3-phosphate O-acyltransferase (n-C16:1), EC 2.3.1.51
   1-hexadec-9-enoyl-sn-glycerol 3-phosphate + cis-hexadec-9-enoyl-[acyl-carrier protein] (n-C16:1) → acyl carrier protein + 1,2-dihexadec-9-enoyl-sn-glycerol 3-phosphate  (cytosol)
   Genes: SbBS512_E3455

41. CDP-diacylglycerol synthetase (n-C16:1), EC 2.7.7.41
   CTP + H+ + 1,2-dihexadec-9-enoyl-sn-glycerol 3-phosphate → CDP-1,2-dihexadec-9-enoylglycerol + Diphosphate  (cytosol)
   Genes: SbBS512_E0168

42. Phosphatidylglycerol synthase (n-C16:1), EC 2.7.8.5
   CDP-1,2-dihexadec-9-enoylglycerol + Glycerol 3-phosphate → CMP + H+ + Phosphatidylglycerophosphate (dihexadec-9-enoyl, n-C16:1)  (cytosol)
   Genes: SbBS512_E1039

43. phosphatidylglycerol phosphate phosphatase (n-C16:1), EC 3.1.3.27
   H2O + Phosphatidylglycerophosphate (dihexadec-9-enoyl, n-C16:1) → Phosphatidylglycerol (dihexadec-9-enoyl, n-C16:1) + Phosphate  (cytosol)
   Genes: SbBS512_E1506 or SbBS512_E0339

44. cyclopropane fatty acid synthase (Phosphatidylglycerol, n-C16:0), EC 2.1.1.79
   2 S-Adenosyl-L-methionine + Phosphatidylglycerol (dihexadec-9-enoyl, n-C16:1) → 2 S-Adenosyl-L-homocysteine + cyclopropane phosphatidylglycerol (dihexadec-9,10-cyclo-anoyl, n-C16:0 cyclo) + 2 H+  (cytosol)
   Genes: SbBS512_E1859

45. Lysophospholipase L2 (acyltransferase, 2-acyl-glycerophosphoethanolamine, n-C16:1)
   2-Acyl-sn-glycero-3-phosphoethanolamine (n-C16:1) + Phosphatidylglycerol (dihexadec-9-enoyl, n-C16:1) → acyl phosphatidylglycerol (n-C16:1) + sn-Glycero-3-phosphoethanolamine  (cytosol)
   Genes: SbBS512_E4292

46. Lysophospholipase L2 (acyltransferase, 2-acyl-glycerophosphoglycerol, n-C16:1)
   2-Acyl-sn-glycero-3-phosphoglycerol (n-C16:1) + Phosphatidylglycerol (dihexadec-9-enoyl, n-C16:1) → acyl phosphatidylglycerol (n-C16:1) + Glycerophosphoglycerol  (cytosol)
   Genes: SbBS512_E4292

47. Phosphatidylserine syntase (n-C16:1), EC 2.7.8.8
   CDP-1,2-dihexadec-9-enoylglycerol + L-Serine → CMP + H+ + phosphatidylserine (dihexadec-9-enoyl, n-C16:1)  (cytosol)
   Genes: SbBS512_E2951

48. Phosphatidylserine decarboxylase (n-C16:1), EC 4.1.1.65
   H+ + phosphatidylserine (dihexadec-9-enoyl, n-C16:1) → CO2 + phosphatidylethanolamine (dihexadec-9enoyl, n-C16:1)  (cytosol)
   Genes: SbBS512_E4692

49. cyclopropane fatty acid synthase (Phosphatidylethanolamine, n-C16:0), EC 2.1.1.79
   2 S-Adenosyl-L-methionine + phosphatidylethanolamine (dihexadec-9enoyl, n-C16:1) → 2 S-Adenosyl-L-homocysteine + cyclopropane phosphatidylethanolamine (dihexadec-9,10-cyclo-anoyl, n-C16:0 cyclo) + 2 H+  (cytosol)
   Genes: SbBS512_E1859

50. Phosphatidate phosphatase (n-C16:1)
   H2O + 1,2-dihexadec-9-enoyl-sn-glycerol 3-phosphate → 1,2-Diacyl-sn-glycerol (dihexadec-9-enoyl, n-C16:1) + Phosphate  (cytosol)
   Genes: SbBS512_E1506

51. diacylglycerol kinase (n-C16:1)
   1,2-Diacyl-sn-glycerol (dihexadec-9-enoyl, n-C16:1) + ATP → ADP + H+ + 1,2-dihexadec-9-enoyl-sn-glycerol 3-phosphate  (cytosol)
   Genes: SbBS512_E4555

52. acyl-phosphate:glycerol-3-phosphate acyltransferase (C18:0)
   Glycerol 3-phosphate + Octadecanoyl-phosphate (n-C18:0) → 1-octadecanoyl-sn-glycerol 3-phosphate + H+ + Phosphate  (cytosol)
   Genes: SbBS512_E3490

53. 1-octadecanoyl-sn-glycerol 3-phosphate O-acyltransferase (n-C18:0), EC 2.3.1.51
   1-octadecanoyl-sn-glycerol 3-phosphate + Octadecanoyl-ACP (n-C18:0ACP) → acyl carrier protein + 1,2-dioctadecanoyl-sn-glycerol 3-phosphate  (cytosol)
   Genes: SbBS512_E3455

54. CDP-diacylglycerol synthetase (n-C18:0), EC 2.7.7.41
   CTP + H+ + 1,2-dioctadecanoyl-sn-glycerol 3-phosphate → CDP-1,2-dioctadecanoylglycerol + Diphosphate  (cytosol)
   Genes: SbBS512_E0168

55. Phosphatidylglycerol synthase (n-C18:0), EC 2.7.8.5
   CDP-1,2-dioctadecanoylglycerol + Glycerol 3-phosphate → CMP + H+ + Phosphatidylglycerophosphate (dioctadecanoyl, n-C18:0)  (cytosol)
   Genes: SbBS512_E1039

56. phosphatidylglycerol phosphate phosphatase (n-C18:0), EC 3.1.3.27
   H2O + Phosphatidylglycerophosphate (dioctadecanoyl, n-C18:0) → Phosphatidylglycerol (dioctadecanoyl, n-C18:0) + Phosphate  (cytosol)
   Genes: SbBS512_E0339 or SbBS512_E1506

57. Lysophospholipase L2 (acyltransferase, 2-acyl-glycerophosphoethanolamine, n-C18:0)
   2-Acyl-sn-glycero-3-phosphoethanolamine (n-C18:0) + Phosphatidylglycerol (dioctadecanoyl, n-C18:0) → acyl phosphatidylglycerol (n-C18:0) + sn-Glycero-3-phosphoethanolamine  (cytosol)
   Genes: SbBS512_E4292

58. Lysophospholipase L2 (acyltransferase, 2-acyl-glycerophosphoglycerol, n-C18:0)
   2-Acyl-sn-glycero-3-phosphoglycerol (n-C18:0) + Phosphatidylglycerol (dioctadecanoyl, n-C18:0) → acyl phosphatidylglycerol (n-C18:0) + Glycerophosphoglycerol  (cytosol)
   Genes: SbBS512_E4292

59. Phosphatidylserine syntase (n-C18:0), EC 2.7.8.8
   CDP-1,2-dioctadecanoylglycerol + L-Serine → CMP + H+ + phosphatidylserine (dioctadecanoyl, n-C18:0)  (cytosol)
   Genes: SbBS512_E2951

60. Phosphatidylserine decarboxylase (n-C18:0), EC 4.1.1.65
   H+ + phosphatidylserine (dioctadecanoyl, n-C18:0) → CO2 + phosphatidylethanolamine (dioctadecanoyl, n-C18:0)  (cytosol)
   Genes: SbBS512_E4692

61. Phosphatidate phosphatase (n-C18:0)
   H2O + 1,2-dioctadecanoyl-sn-glycerol 3-phosphate → 1,2-Diacyl-sn-glycerol (dioctadecanoyl, n-C18:0) + Phosphate  (cytosol)
   Genes: SbBS512_E1506

62. diacylglycerol kinase (n-C18:0)
   1,2-Diacyl-sn-glycerol (dioctadecanoyl, n-C18:0) + ATP → ADP + H+ + 1,2-dioctadecanoyl-sn-glycerol 3-phosphate  (cytosol)
   Genes: SbBS512_E4555

63. acyl-phosphate:glycerol-3-phosphate acyltransferase (C18:1)
   Glycerol 3-phosphate + Octadecanoyl-phosphate (n-C18:1) → 1-octadec-11-enoyl-sn-glycerol 3-phosphate + H+ + Phosphate  (cytosol)
   Genes: SbBS512_E3490

64. 1-octadec-7-enoyl-sn-glycerol 3-phosphate O-acyltransferase (n-C18:1), EC 2.3.1.51
   1-octadec-11-enoyl-sn-glycerol 3-phosphate + cis-octadec-11-enoyl-[acyl-carrier protein] (n-C18:1) → acyl carrier protein + 1,2-dioctadec-11-enoyl-sn-glycerol 3-phosphate  (cytosol)
   Genes: SbBS512_E3455

65. CDP-diacylglycerol synthetase (n-C18:1), EC 2.7.7.41
   CTP + H+ + 1,2-dioctadec-11-enoyl-sn-glycerol 3-phosphate → CDP-1,2-dioctadec-11-enoylglycerol + Diphosphate  (cytosol)
   Genes: SbBS512_E0168

66. Phosphatidylglycerol synthase (n-C18:1), EC 2.7.8.5
   CDP-1,2-dioctadec-11-enoylglycerol + Glycerol 3-phosphate → CMP + H+ + Phosphatidylglycerophosphate (dioctadec-11-enoyl, n-C18:1)  (cytosol)
   Genes: SbBS512_E1039

67. phosphatidylglycerol phosphate phosphatase (n-C18:1), EC 3.1.3.27
   H2O + Phosphatidylglycerophosphate (dioctadec-11-enoyl, n-C18:1) → Phosphatidylglycerol (dioctadec-11-enoyl, n-C18:1) + Phosphate  (cytosol)
   Genes: SbBS512_E1506 or SbBS512_E0339

68. cyclopropane fatty acid synthase (Phosphatidylglycerol, n-C18:0), EC 2.1.1.79
   2 S-Adenosyl-L-methionine + Phosphatidylglycerol (dioctadec-11-enoyl, n-C18:1) → 2 S-Adenosyl-L-homocysteine + cyclopropane phosphatidylglycerol (dioctadec-11,12-cyclo-anoyl, n-C18:0 cyclo) + 2 H+  (cytosol)
   Genes: SbBS512_E1859

69. Lysophospholipase L2 (acyltransferase, 2-acyl-glycerophosphoethanolamine, n-C18:1)
   2-Acyl-sn-glycero-3-phosphoethanolamine (n-C18:1) + Phosphatidylglycerol (dioctadec-11-enoyl, n-C18:1) → acyl phosphatidylglycerol (n-C18:1) + sn-Glycero-3-phosphoethanolamine  (cytosol)
   Genes: SbBS512_E4292

70. Lysophospholipase L2 (acyltransferase, 2-acyl-glycerophosphoglycerol, n-C18:1)
   2-Acyl-sn-glycero-3-phosphoglycerol (n-C18:1) + Phosphatidylglycerol (dioctadec-11-enoyl, n-C18:1) → acyl phosphatidylglycerol (n-C18:1) + Glycerophosphoglycerol  (cytosol)
   Genes: SbBS512_E4292

71. Phosphatidylserine syntase (n-C18:1), EC 2.7.8.8
   CDP-1,2-dioctadec-11-enoylglycerol + L-Serine → CMP + H+ + phosphatidylserine (dioctadec-11-enoyl, n-C18:1)  (cytosol)
   Genes: SbBS512_E2951

72. Phosphatidylserine decarboxylase (n-C18:1), EC 4.1.1.65
   H+ + phosphatidylserine (dioctadec-11-enoyl, n-C18:1) → CO2 + phosphatidylethanolamine (dioctadec-11-enoyl, n-C18:1)  (cytosol)
   Genes: SbBS512_E4692

73. cyclopropane fatty acid synthase (Phosphatidylethanolamine, n-C18:0), EC 2.1.1.79
   2 S-Adenosyl-L-methionine + phosphatidylethanolamine (dioctadec-11-enoyl, n-C18:1) → 2 S-Adenosyl-L-homocysteine + cyclopropane phosphatidylethanolamine (dioctadec-11,12-cyclo-anoyl, n-C18:0 cyclo) + 2 H+  (cytosol)
   Genes: SbBS512_E1859

74. Phosphatidate phosphatase (n-C18:1)
   H2O + 1,2-dioctadec-11-enoyl-sn-glycerol 3-phosphate → 1,2-Diacyl-sn-glycerol (dioctadec-11-enoyl, n-C18:1) + Phosphate  (cytosol)
   Genes: SbBS512_E1506

75. diacylglycerol kinase (n-C18:1)
   1,2-Diacyl-sn-glycerol (dioctadec-11-enoyl, n-C18:1) + ATP → ADP + H+ + 1,2-dioctadec-11-enoyl-sn-glycerol 3-phosphate  (cytosol)
   Genes: SbBS512_E4555

76. glycerol-3-phosphate acyltransferase (C12:0), EC 2.3.1.15
   Dodecanoyl-ACP (n-C12:0ACP) + Glycerol 3-phosphate → 1-dodecanoyl-sn-glycerol 3-phosphate + acyl carrier protein  (cytosol)
   Genes: SbBS512_E2230 and SbBS512_E4556

77. glycerol-3-phosphate acyltransferase (C14:0), EC 2.3.1.15
   Glycerol 3-phosphate + Myristoyl-ACP (n-C14:0ACP) → 1-tetradecanoyl-sn-glycerol 3-phosphate + acyl carrier protein  (cytosol)
   Genes: SbBS512_E2230 and SbBS512_E4556

78. glycerol-3-phosphate acyltransferase (C14:1), EC 2.3.1.15
   Glycerol 3-phosphate + cis-tetradec-7-enoyl-[acyl-carrier protein] (n-C14:1) → 1-tetradec-7-enoyl-sn-glycerol 3-phosphate + acyl carrier protein  (cytosol)
   Genes: SbBS512_E2230 and SbBS512_E4556

79. glycerol-3-phosphate acyltransferase (C16:0), EC 2.3.1.15
   Glycerol 3-phosphate + Palmitoyl-ACP (n-C16:0ACP) → 1-hexadecanoyl-sn-glycerol 3-phosphate + acyl carrier protein  (cytosol)
   Genes: SbBS512_E2230 and SbBS512_E4556

80. glycerol-3-phosphate acyltransferase (C16:1), EC 2.3.1.15
   Glycerol 3-phosphate + cis-hexadec-9-enoyl-[acyl-carrier protein] (n-C16:1) → 1-hexadec-9-enoyl-sn-glycerol 3-phosphate + acyl carrier protein  (cytosol)
   Genes: SbBS512_E2230 and SbBS512_E4556

81. glycerol-3-phosphate acyltransferase (C18:0), EC 2.3.1.15
   Glycerol 3-phosphate + Octadecanoyl-ACP (n-C18:0ACP) → 1-octadecanoyl-sn-glycerol 3-phosphate + acyl carrier protein  (cytosol)
   Genes: SbBS512_E2230 and SbBS512_E4556

82. glycerol-3-phosphate acyltransferase (C18:1), EC 2.3.1.15
   Glycerol 3-phosphate + cis-octadec-11-enoyl-[acyl-carrier protein] (n-C18:1) → 1-octadec-11-enoyl-sn-glycerol 3-phosphate + acyl carrier protein  (cytosol)
   Genes: SbBS512_E2230 and SbBS512_E4556

83. Phosphatidylserine syntase (n-C14:0)
   CDP-1,2-ditetradecanoylglycerol + L-Serine → CMP + H+ + phosphatidylserine (ditetradecanoyl, n-C14:0)  (cytosol)
   Genes: SbBS512_E2951

84. Phosphatidylserine decarboxylase (n-C14:0)
   H+ + phosphatidylserine (ditetradecanoyl, n-C14:0) → CO2 + phosphatidylethanolamine (ditetradecanoyl, n-C14:0)  (cytosol)
   Genes: SbBS512_E4692

85. Phosphatidate phosphatase (n-C14:0)
   H2O + 1,2-ditetradecanoyl-sn-glycerol 3-phosphate → 1,2-Diacyl-sn-glycerol (ditetradecanoyl, n-C14:0) + Phosphate  (cytosol)
   Genes: SbBS512_E1506

86. diacylglycerol kinase (n-C14:0)
   1,2-Diacyl-sn-glycerol (ditetradecanoyl, n-C14:0) + ATP → ADP + H+ + 1,2-ditetradecanoyl-sn-glycerol 3-phosphate  (cytosol)
   Genes: SbBS512_E4555

87. Lysophospholipase L2 (acyltransferase, 2-acyl-glycerophosphoglycerol, n-C12:0)
   2-Acyl-sn-glycero-3-phosphoglycerol (n-C12:0) + Phosphatidylglycerol (didodecanoyl, n-C12:0) → acyl phosphatidylglycerol (n-C12:0) + Glycerophosphoglycerol  (cytosol)
   Genes: SbBS512_E4292

88. Phosphatidylserine syntase (n-C12:0), EC 2.7.8.8
   CDP-1,2-didodecanoylglycerol + L-Serine → CMP + H+ + phosphatidylserine (didodecanoyl, n-C12:0)  (cytosol)
   Genes: SbBS512_E2951

89. Phosphatidylserine decarboxylase (n-C12:0), EC 4.1.1.65
   H+ + phosphatidylserine (didodecanoyl, n-C12:0) → CO2 + phosphatidylethanolamine (didodecanoyl, n-C12:0)  (cytosol)
   Genes: SbBS512_E4692

90. Phosphatidate phosphatase (n-C12:0)
   H2O + 1,2-didodecanoyl-sn-glycerol 3-phosphate → 1,2-Diacyl-sn-glycerol (didodecanoyl, n-C12:0) + Phosphate  (cytosol)
   Genes: SbBS512_E1506

91. diacylglycerol kinase (n-C12:0)
   1,2-Diacyl-sn-glycerol (didodecanoyl, n-C12:0) + ATP → ADP + H+ + 1,2-didodecanoyl-sn-glycerol 3-phosphate  (cytosol)
   Genes: SbBS512_E4555

92. acylphosphatase (C12:0)
   Dodecanoly-phosphate (n-C12:0) + H2O → Dodecanoate (n-C12:0) + 2 H+ + Phosphate  (cytosol)
   Genes: SbBS512_E2346

93. 2-acyl-glycerophospho-ethanolamine acyltransferase (n-C12:0)
   2-Acyl-sn-glycero-3-phosphoethanolamine (n-C12:0) + ATP + Dodecanoate (n-C12:0) → AMP + phosphatidylethanolamine (didodecanoyl, n-C12:0) + Diphosphate  (cytosol)
   Genes: SbBS512_E3026

94. 2-acyl-glycerophospho-glycerol acyltransferase (n-C12:0)
   2-Acyl-sn-glycero-3-phosphoglycerol (n-C12:0) + ATP + Dodecanoate (n-C12:0) → AMP + Phosphatidylglycerol (didodecanoyl, n-C12:0) + Diphosphate  (cytosol)
   Genes: SbBS512_E3026

95. acyl-(acyl carrier protein):phosphate acyltransferase (C14:0)
   H+ + Myristoyl-ACP (n-C14:0ACP) + Phosphate → acyl carrier protein + Tetradecanoyl-phosphate (n-C14:0)  (cytosol)
   Genes: SbBS512_E2230 and SbBS512_E2234

96. acylphosphatase (C14:0)
   H2O + Tetradecanoyl-phosphate (n-C14:0) → 2 H+ + Phosphate + tetradecanoate (n-C14:0)  (cytosol)
   Genes: SbBS512_E2346

97. 2-acyl-glycerophospho-ethanolamine acyltransferase (n-C14:0)
   2-Acyl-sn-glycero-3-phosphoethanolamine (n-C14:0) + ATP + tetradecanoate (n-C14:0) → AMP + phosphatidylethanolamine (ditetradecanoyl, n-C14:0) + Diphosphate  (cytosol)
   Genes: SbBS512_E3026

98. 2-acyl-glycerophospho-glycerol acyltransferase (n-C14:0)
   2-Acyl-sn-glycero-3-phosphoglycerol (n-C14:0) + ATP + tetradecanoate (n-C14:0) → AMP + Phosphatidylglycerol (ditetradecanoyl, n-C14:0) + Diphosphate  (cytosol)
   Genes: SbBS512_E3026

99. acyl-(acyl carrier protein):phosphate acyltransferase (C14:1)
   H+ + Phosphate + cis-tetradec-7-enoyl-[acyl-carrier protein] (n-C14:1) → acyl carrier protein + Tetradecanoyl-phosphate (n-C14:1)  (cytosol)
   Genes: SbBS512_E2230 and SbBS512_E2234

100. acylphosphatase (C14:1)
   H2O + Tetradecanoyl-phosphate (n-C14:1) → 2 H+ + Phosphate + tetradecenoate (n-C14:1)  (cytosol)
   Genes: SbBS512_E2346

101. 2-acyl-glycerophospho-ethanolamine acyltransferase (n-C14:1)
   2-Acyl-sn-glycero-3-phosphoethanolamine (n-C14:1) + ATP + tetradecenoate (n-C14:1) → AMP + phosphatidylethanolamine (ditetradec-7-enoyl, n-C14:1) + Diphosphate  (cytosol)
   Genes: SbBS512_E3026

102. 2-acyl-glycerophospho-glycerol acyltransferase (n-C14:1)
   2-Acyl-sn-glycero-3-phosphoglycerol (n-C14:1) + ATP + tetradecenoate (n-C14:1) → AMP + Phosphatidylglycerol (ditetradec-7-enoyl, n-C14:1) + Diphosphate  (cytosol)
   Genes: SbBS512_E3026

103. acyl-(acyl carrier protein):phosphate acyltransferase (C16:0)
   H+ + Palmitoyl-ACP (n-C16:0ACP) + Phosphate → acyl carrier protein + Hexadecanoyl-phosphate (n-C16:0)  (cytosol)
   Genes: SbBS512_E2230 and SbBS512_E2234

104. acylphosphatase (C16:0)
   H2O + Hexadecanoyl-phosphate (n-C16:0) → 2 H+ + Hexadecanoate (n-C16:0) + Phosphate  (cytosol)
   Genes: SbBS512_E2346

105. 2-acyl-glycerophospho-ethanolamine acyltransferase (n-C16:0), EC 2.3.1.40
   2-Acyl-sn-glycero-3-phosphoethanolamine (n-C16:0) + ATP + Hexadecanoate (n-C16:0) → AMP + phosphatidylethanolamine (dihexadecanoyl, n-C16:0) + Diphosphate  (cytosol)
   Genes: SbBS512_E3026

106. 2-acyl-glycerophospho-glycerol acyltransferase (n-C16:0)
   2-Acyl-sn-glycero-3-phosphoglycerol (n-C16:0) + ATP + Hexadecanoate (n-C16:0) → AMP + Phosphatidylglycerol (dihexadecanoyl, n-C16:0) + Diphosphate  (cytosol)
   Genes: SbBS512_E3026

107. acyl-(acyl carrier protein):phosphate acyltransferase (C16:1)
   H+ + cis-hexadec-9-enoyl-[acyl-carrier protein] (n-C16:1) + Phosphate → acyl carrier protein + Hexadecanoyl-phosphate (n-C16:1)  (cytosol)
   Genes: SbBS512_E2230 and SbBS512_E2234

108. acylphosphatase (C16:1)
   H2O + Hexadecanoyl-phosphate (n-C16:1) → 2 H+ + Hexadecenoate (n-C16:1) + Phosphate  (cytosol)
   Genes: SbBS512_E2346

109. 2-acyl-glycerophospho-ethanolamine acyltransferase (n-C16:1)
   2-Acyl-sn-glycero-3-phosphoethanolamine (n-C16:1) + ATP + Hexadecenoate (n-C16:1) → AMP + phosphatidylethanolamine (dihexadec-9enoyl, n-C16:1) + Diphosphate  (cytosol)
   Genes: SbBS512_E3026

110. 2-acyl-glycerophospho-glycerol acyltransferase (n-C16:1)
   2-Acyl-sn-glycero-3-phosphoglycerol (n-C16:1) + ATP + Hexadecenoate (n-C16:1) → AMP + Phosphatidylglycerol (dihexadec-9-enoyl, n-C16:1) + Diphosphate  (cytosol)
   Genes: SbBS512_E3026

111. acyl-(acyl carrier protein):phosphate acyltransferase (C18:0)
   H+ + Octadecanoyl-ACP (n-C18:0ACP) + Phosphate → acyl carrier protein + Octadecanoyl-phosphate (n-C18:0)  (cytosol)
   Genes: SbBS512_E2230 and SbBS512_E2234

112. acylphosphatase (C18:0)
   H2O + Octadecanoyl-phosphate (n-C18:0) → 2 H+ + octadecanoate (n-C18:0) + Phosphate  (cytosol)
   Genes: SbBS512_E2346

113. 2-acyl-glycerophospho-ethanolamine acyltransferase (n-C18:0), EC 2.3.1.40
   2-Acyl-sn-glycero-3-phosphoethanolamine (n-C18:0) + ATP + octadecanoate (n-C18:0) → AMP + phosphatidylethanolamine (dioctadecanoyl, n-C18:0) + Diphosphate  (cytosol)
   Genes: SbBS512_E3026

114. 2-acyl-glycerophospho-glycerol acyltransferase (n-C18:0)
   2-Acyl-sn-glycero-3-phosphoglycerol (n-C18:0) + ATP + octadecanoate (n-C18:0) → AMP + Phosphatidylglycerol (dioctadecanoyl, n-C18:0) + Diphosphate  (cytosol)
   Genes: SbBS512_E3026

115. acyl-(acyl carrier protein):phosphate acyltransferase (C18:1)
   H+ + cis-octadec-11-enoyl-[acyl-carrier protein] (n-C18:1) + Phosphate → acyl carrier protein + Octadecanoyl-phosphate (n-C18:1)  (cytosol)
   Genes: SbBS512_E2230 and SbBS512_E2234

116. acylphosphatase (C18:1)
   H2O + Octadecanoyl-phosphate (n-C18:1) → 2 H+ + octadecenoate (n-C18:1) + Phosphate  (cytosol)
   Genes: SbBS512_E2346

117. 2-acyl-glycerophospho-ethanolamine acyltransferase (n-C18:1)
   2-Acyl-sn-glycero-3-phosphoethanolamine (n-C18:1) + ATP + octadecenoate (n-C18:1) → AMP + phosphatidylethanolamine (dioctadec-11-enoyl, n-C18:1) + Diphosphate  (cytosol)
   Genes: SbBS512_E3026

118. 2-acyl-glycerophospho-glycerol acyltransferase (n-C18:1)
   2-Acyl-sn-glycero-3-phosphoglycerol (n-C18:1) + ATP + octadecenoate (n-C18:1) → AMP + Phosphatidylglycerol (dioctadec-11-enoyl, n-C18:1) + Diphosphate  (cytosol)
   Genes: SbBS512_E3026

119. apolipoprotein N-acyltransferase (phosphatidylethanolamine, periplasm)
   applipoprotein + phosphatidylethanolamine (dihexadecanoyl, n-C16:0) → 2-Acyl-sn-glycero-3-phosphoethanolamine (n-C16:0) + lipoprotein  (periplasm)
   Genes: SbBS512_E0590 and SbBS512_E1878

120. aldose reductase (acetol)
   Acetol + H+ + NADH → (R)-Propane-1,2-diol + NAD+  (cytosol)
   Genes: SbBS512_E4432

121. Glycerophosphodiester phosphodiesterase (Glycerophosphocholine), EC 3.1.4.2, 3.1.4.46
   sn-Glycero-3-phosphocholine + H2O → Choline + Glycerol 3-phosphate + H+  (cytosol)
   Genes: SbBS512_E3875